One subsystem of NceranaePA08_1199 (maureencarey/paradigm), a genome-scale metabolic model of an organism or community that the file does not name: 8 reactions and 1 gene.
The model file names no subsystems; reactions are grouped by the subsystem or pathway that their identifiers have in BiGG, VMH, KEGG or MetaCyc, so a group may be only a fragment of its pathway.

- ATP + Coenzyme A + Octadecanoate (n-C18:0) -> AMP + Diphosphate + Stearoyl-CoA (n-C18:0CoA) in the cytosol. Fatty acid  CoA ligase  octadecanoate (EC 6.2.1.3), encoded by AAJ76_700015829-t41_1-p1.
- ATP + Coenzyme A + Linoleic acid (all cis C18:2) n-6 -> AMP + Linoleic coenzyme A + Diphosphate in the cytosol. Linoleic acid:CoA ligase (AMP-forming) (EC 6.2.1.3), encoded by AAJ76_700015829-t41_1-p1.
- ATP + Coenzyme A + Octanoate (n-C8:0) -> AMP + Octanoyl-CoA (n-C8:0CoA) + Diphosphate in the cytosol. Fatty-acid--CoA ligase (octanoate) (EC 6.2.1.3), encoded by AAJ76_700015829-t41_1-p1.
- ATP + Coenzyme A + Hexadecenoate (n-C16:1) -> AMP + Hexadecenoyl-CoA (n-C16:1CoA) + Diphosphate in the cytosol. Fatty acid  CoA ligase  hexadecenoate, encoded by AAJ76_700015829-t41_1-p1.
- ATP + Coenzyme A + Gamma-linolenic acid -> AMP + Gamma-linolenoyl-CoA + Diphosphate in the cytosol. Gamma-Linolenic acid:CoA ligase (AMP-forming), encoded by AAJ76_700015829-t41_1-p1.
- ATP + Coenzyme A + Hexadecanoate (n-C16:0) -> AMP + Palmitoyl-CoA (n-C16:0CoA) + Diphosphate in the cytosol. Fatty acid  CoA ligase  hexadecanoate (EC 6.2.1.3), encoded by AAJ76_700015829-t41_1-p1.
- ATP + Coenzyme A + Octadecenoate (n-C18:1) -> AMP + Octadecenoyl-CoA (n-C18:1CoA) + Diphosphate in the cytosol. Fatty acid  CoA ligase  octadecenoate, encoded by AAJ76_700015829-t41_1-p1.
- ATP + Coenzyme A + Alpha-Linolenic acid, C18:3, n-3 -> AMP + Alpha-Linolenoyl-CoA + Diphosphate in the cytosol. Alpha-Linolenic acid:CoA ligase (AMP-forming) (EC 6.2.1.3), encoded by AAJ76_700015829-t41_1-p1.

Subsystem: Fatty acid activation